# Cardiolipin Biosynthesis CL(a-13:0/i-16:0/i-21:0/i-14:0) (SMP0046822, PW047728)

Organism: Homo sapiens
Category: Disease

## Summary
Cardiolipin (CL) is an important component of the inner mitochondrial membrane where it constitutes about 20% of the total lipid composition. It is essential for the optimal function of numerous enzymes that are involved in mitochondrial energy metabolism. (Wikipedia) Cardiolipin biosynthesis occurs mainly in the mitochondria, but there also exists an alternative synthesis route for CDP-diacylglycerol that takes place in the endoplasmic reticulum. This second route may supplement this pathway. All membrane-localized enzymes are coloured dark green in the image. First, dihydroxyacetone phosphate (or glycerone phosphate) from glycolysis is used by the cytosolic enzyme glycerol-3-phosphate dehydrogenase [NAD(+)] to synthesize sn-glycerol 3-phosphate. Second, the mitochondrial outer membrane enzyme glycerol-3-phosphate acyltransferase esterifies an acyl-group to the sn-1 position of sn-glycerol 3-phosphate to form 1-acyl-sn-glycerol 3-phosphate (lysophosphatidic acid or LPA). Third, the enzyme 1-acyl-sn-glycerol-3-phosphate acyltransferase converts LPA into phosphatidic acid (PA or 1,2-diacyl-sn-glycerol 3-phosphate) by esterifying an acyl-group to the sn-2 position of the glycerol backbone. PA is then transferred to the inner mitochondrial membrane to continue cardiolipin synthesis. Fourth, magnesium-dependent phosphatidate cytidylyltransferase catalyzes the conversion of PA into CDP-diacylglycerol. Fifth, CDP-diacylglycerol--glycerol-3-phosphate 3-phosphatidyltransferase synthesizes phosphatidylglycerophosphate (PGP). Sixth, phosphatidylglycerophosphatase and protein-tyrosine phosphatase dephosphorylates PGP to form phosphatidylglycerol (PG). Last, cardiolipin synthase catalyzes the synthesis of cardiolipin by transferring a phosphatidyl group from a second CDP-diacylglycerol to PG. It requires a divalent metal cation cofactor. Newly synthesized cardiolipins undergo remodeling, a process carried out by the enzyme tafazzin. A mutated tafazzin gene disrupts this post-synthetic remodeling and causes Barth syndrome (BTHS), an X-linked human disease (PMID: 16973164). BTHS patients seem to lack acyl specificity and consequently, many potential cardiolipin species can exist (PMID: 16226238).

## Reactions and transport
1. NADH + Dihydroxyacetone phosphate + Hydrogen Ion => NAD + Glycerol 3-phosphate; catalysed by Glycerol-3-phosphate dehydrogenase [NAD(+)], cytoplasmic (GPD1)
2. Anteisotridecanoyl-CoA + Glycerol 3-phosphate => Coenzyme A + LPA(a-13:0/0:0); catalysed by Glycerol-3-phosphate acyltransferase 1, mitochondrial (GPAM)
3. Isohexadecanoyl-CoA + LPA(a-13:0/0:0) => Coenzyme A + PA(a-13:0/i-16:0); catalysed by 1-acyl-sn-glycerol-3-phosphate acyltransferase epsilon (AGPAT5)
4. Cytidine triphosphate + PA(a-13:0/i-16:0) => CDP-DG(a-13:0/i-16:0) + Pyrophosphate; catalysed by Phosphatidate cytidylyltransferase 2 (CDS2); EC 2.7.7.41
5. CDP-DG(a-13:0/i-16:0) + Glycerol 3-phosphate => Cytidine monophosphate + PGP(a-13:0/i-16:0); catalysed by CDP-diacylglycerol--glycerol-3-phosphate 3-phosphatidyltransferase, mitochondrial (PGS1); EC 2.7.8.5
6. Water + PGP(a-13:0/i-16:0) => Phosphate + PG(a-13:0/i-16:0); catalysed by Phosphatidylglycerophosphatase and protein-tyrosine phosphatase 1 (PTPMT1)
7. CDP-DG(i-21:0/i-14:0) + PG(a-13:0/i-16:0) => Cytidine monophosphate + CL(a-13:0/i-16:0/i-21:0/i-14:0); catalysed by Cardiolipin synthase (CRLS1)

## Linked pathways
Glycolysis via Dihydroxyacetone phosphate

## Proteins
Phosphatidate cytidylyltransferase 2 (CDS2, O95674); Cardiolipin synthase (CRLS1, Q9UJA2); CDP-diacylglycerol--glycerol-3-phosphate 3-phosphatidyltransferase, mitochondrial (PGS1, Q32NB8); Glycerol-3-phosphate acyltransferase 1, mitochondrial (GPAM, Q9HCL2); Glycerol-3-phosphate dehydrogenase [NAD(+)], cytoplasmic (GPD1, P21695); Phosphatidylglycerophosphatase and protein-tyrosine phosphatase 1 (PTPMT1, Q8WUK0); 1-acyl-sn-glycerol-3-phosphate acyltransferase epsilon (AGPAT5, Q9NUQ2)

## Metabolites
Anteisotridecanoyl-CoA; CDP-DG(a-13:0/i-16:0); CDP-DG(i-21:0/i-14:0); CL(a-13:0/i-16:0/i-21:0/i-14:0); Coenzyme A; Cytidine monophosphate; Cytidine triphosphate; Dihydroxyacetone phosphate; Glycerol 3-phosphate; Hydrogen Ion; Isohexadecanoyl-CoA; LPA(a-13:0/0:0); NAD; NADH; PA(a-13:0/i-16:0); PG(a-13:0/i-16:0); PGP(a-13:0/i-16:0); Phosphate; Pyrophosphate; Water

## References
PMID 16678169, PMID 21173190, PMID 22409430, PMID 18238778, PMID 16460752, PMID 24549054, PMID 7772607, PMID 14702039, PMID 17974005